2702.456 (emmamglass/bacterialvaginosis_interactions): Methane metabolism
Organism: Gardnerella vaginalis
4 reactions and 4 genes.
The model file names no subsystems; reactions are grouped by the subsystem or pathway that their identifiers have in BiGG, VMH, KEGG or MetaCyc, so a group may be only a fragment of its pathway.
The model names genes by KEGG entries, such as mara:D0851_13620. These are probably homologs, not this organism's own genes.

1. S-FORMYLGLUTATHIONE-HYDROLASE-RXN, EC 3.1.2.12
   S-Formylglutathione + H2O <=> GSH + Formate + H+  (cytosol)
   Genes: mara:D0851_13620

2. 5,10-methylenetetrahydromethanopterin:glycine hydroxymethyltransferase, EC 2.1.2.-, 2.1.2.1
   H4MPT + L-Serine <=> 5,10-Methylenetetrahydromethanopterin + H2O + Glycine  (cytosol)
   Genes: emt:CPZ25_004365

3. Fructose-Bisphosphate Aldolase, Putative, EC 4.1.2.13
   Glycerone-phosphate + Glyceraldehyde3-phosphate <=> D-fructose-1,6-bisphosphate  (cytosol)
   Genes: gva:HMPREF0424_0114

4. carbon-monoxide,water:ferredoxin oxidoreductase, EC 1.2.7.4
   CO2 + 3 H+ + Reducedferredoxin <=> CO + H2O + Oxidizedferredoxin  (cytosol)
   Genes: cthm:CFE_0172